One subsystem of Soybean_GSMM (LucianaMartins26/DielModels), a genome-scale metabolic model of an organism or community that the file does not name: 3 reactions and 28 genes.
The model file names no subsystems; reactions are grouped by the subsystem or pathway that their identifiers have in BiGG, VMH, KEGG or MetaCyc, so a group may be only a fragment of its pathway.

- UDP-α-D-glucose + quercetin -> quercetin 7-O-glucoside + H+ + UDP in the cytosol. UDP-glucose:flavonol 7-O-beta-D-glucosyltransferase, encoded by GN7V-64378 or GN7V-54479 or GN7V-51856 or GN7V-45165 or GN7V-63091 or GN7V-51035 or GN7V-50467 or GN7V-47851 or GN7V-44275 or GN7V-56097 or GN7V-49949 or GN7V-42470 or GN7V-60327 or GN7V-54332 or GN7V-41994 or GN7V-41988 or GN7V-53648 or GN7V-41172 or GN7V-59590 or GN7V-60547 or GN7V-52212 or GN7V-54752 or GN7V-48496 or GN7V-40732 or GN7V-64573 or GN7V-65196 or GN7V-66767 or GN7V-67110.
- UDP-α-D-glucose + quercetin 3-O-rhamnoside -> quercetin 3-O-rhamnoside-7-O-glucoside + UDP in the cytosol. RXN-8268, encoded by GN7V-51035 or GN7V-44275 or GN7V-64573 or GN7V-67110.
- UDP-α-D-glucose + quercetin -> quercetin-3-glucoside + H+ + UDP in the cytosol. RXN1F-462, encoded by GN7V-64378 or GN7V-45165 or GN7V-63091 or GN7V-51035 or GN7V-50467 or GN7V-47851 or GN7V-44275 or GN7V-49949 or GN7V-60547 or GN7V-64573 or GN7V-65196 or GN7V-67110.

Subsystem: quercetin glycoside biosynthesis (Arabidopsis)